ST32122_grampos_2022gapclosed (jeremymchacon/comets_protocols): Pentose phosphate pathway
Organism: an organism or community that the file does not name
11 reactions and 22 genes.
The model file names no subsystems; reactions are grouped by the subsystem or pathway that their identifiers have in BiGG, VMH, KEGG or MetaCyc, so a group may be only a fragment of its pathway.

reaction | equation | compartment | EC | gene rule | PMID
FBA3: Sedoheptulose 1,7-bisphosphate D-glyceraldehyde-3-phosphate-lyase | Sedoheptulose 1,7-bisphosphate <-> Dihydroxyacetone phosphate + D-Erythrose 4-phosphate | cytosol | 4.1.2.13 | ST2767722156 | -
TALA: Transaldolase | Glyceraldehyde 3-phosphate + Sedoheptulose 7-phosphate <-> D-Erythrose 4-phosphate + D-Fructose 6-phosphate | cytosol | 2.2.1.2 | ST2767719816 | -
TKT2: Transketolase | D-Erythrose 4-phosphate + D-Xylulose 5-phosphate <-> D-Fructose 6-phosphate + Glyceraldehyde 3-phosphate | cytosol | 2.2.1.1 | G_ST2767714148 or ST2767714149 or ST2767714659 or ST2767719817 or ST2767721293 or (G_ST2767714149 and ST2767714659) | -
TKT1: Transketolase | Alpha-D-Ribose 5-phosphate + D-Xylulose 5-phosphate <-> Glyceraldehyde 3-phosphate + Sedoheptulose 7-phosphate | cytosol | 2.2.1.1 | G_ST2767714148 or ST2767714149 or ST2767714659 or ST2767719817 or ST2767721293 or (G_ST2767714149 and ST2767714659) | -
G6PDH2r: Glucose 6-phosphate dehydrogenase | D-Glucose 6-phosphate + NADP+ <-> 6-phospho-D-glucono-1,5-lactone + H+ + NADPH | cytosol | 1.1.1.49 | G_ST2767714338 or ST2767721297 | -
PGL: 6-phosphogluconolactonase | 6-phospho-D-glucono-1,5-lactone + H2O -> 6-Phospho-D-gluconate + H+ | cytosol | 3.1.1.31 | G_ST2767713757 or ST2767719813 or ST2767721296 | -
EDD: 6-phosphogluconate dehydratase | 6-Phospho-D-gluconate -> 2-Dehydro-3-deoxy-D-gluconate 6-phosphate + H2O | cytosol | 4.2.1.12 | ST2767715357 | -
EDA: 2-dehydro-3-deoxy-phosphogluconate aldolase | 2-Dehydro-3-deoxy-D-gluconate 6-phosphate -> Glyceraldehyde 3-phosphate + Pyruvate | cytosol | 4.1.2.55 | G_ST2767719366 or ST2767722189 | -
GND: Phosphogluconate dehydrogenase | 6-Phospho-D-gluconate + NADP+ -> CO2 + NADPH + D-Ribulose 5-phosphate | cytosol | 1.1.1.44 | G_ST2767714036 or ST2767717541 or ST2767721295 | -
RPE: Ribulose 5-phosphate 3-epimerase | D-Ribulose 5-phosphate <-> D-Xylulose 5-phosphate | cytosol | 5.1.3.1 | ST2767720517 | -
RPI: Ribose-5-phosphate isomerase | Alpha-D-Ribose 5-phosphate <-> D-Ribulose 5-phosphate | cytosol | 5.3.1.6 | G_ST2767718941 or ST2767721290 | -

Genes: G_ST2767719366, ST2767722189, ST2767715357, ST2767722156, G_ST2767714338, ST2767721297, G_ST2767714036, ST2767717541, ST2767721295, G_ST2767713757, ST2767719813, ST2767721296, ST2767720517, G_ST2767718941, ST2767721290, ST2767719816, G_ST2767714148, ST2767714149, ST2767714659, ST2767719817, ST2767721293, G_ST2767714149